Nucleotide metabolism - Parabacteroides goldsteinii
KEGG pathway pgol01232
Organism: Parabacteroides goldsteinii (Prokaryotes > Bacteria > Bacteroidota > Parabacteroides)
Projected from a reference pathway through KEGG orthologs, so not all of it need apply to this organism.
Class: Pathway map

Guanine ribonucleotide biosynthesis, IMP => GDP,GTP (module M00050, complete in this genome):
(1) IMP => Xanthosine 5'-phosphate. IMP + NAD+ + H2O <=> Xanthosine 5'-phosphate + NADH + H+ (R01130, EC 1.1.1.205). Catalysed by IMP dehydrogenase: K6V26_14640, guaB (K6V26_27425).
(2) Xanthosine 5'-phosphate => GMP. ATP + Xanthosine 5'-phosphate + Ammonia <=> AMP + Diphosphate + GMP (R01230, EC 6.3.5.2). Catalysed by GMP synthase (glutamine-hydrolysing): guaA (K6V26_03755), guaA (K6V26_03760). Alternatively: ATP + Xanthosine 5'-phosphate + L-Glutamine + H2O <=> AMP + Diphosphate + GMP + L-Glutamate (R01231, EC 6.3.5.2). Catalysed by GMP synthase (glutamine-hydrolysing): guaA.
(3) GMP <=> GDP. ATP + GMP <=> ADP + GDP (R00332, EC 2.7.4.8). Catalysed by guanylate kinase: gmk (K6V26_03830).
(4) GDP <=> GTP. ATP + GDP <=> ADP + GTP (R00330, EC 2.7.4.6). Catalysed by nucleoside-diphosphate kinase: ndk (K6V26_03990).

Pyrimidine ribonucleotide biosynthesis, UMP => UDP/UTP,CDP/CTP (module M00052, complete in this genome):
(1) UMP <=> UDP. ATP + UMP <=> ADP + UDP (R00158, EC 2.7.4.22). Catalysed by uridylate kinase: pyrH (K6V26_25285).
(2) UDP <=> UTP. ATP + UDP <=> ADP + UTP (R00156, EC 2.7.4.6). Catalysed by nucleoside-diphosphate kinase: ndk.
(3) UTP => CTP. ATP + UTP + Ammonia <=> ADP + Orthophosphate + CTP (R00571, EC 6.3.4.2). Catalysed by CTP synthase: K6V26_03150. Alternatively: ATP + UTP + L-Glutamine + H2O <=> ADP + Orthophosphate + CTP + L-Glutamate (R00573, EC 6.3.4.2). Catalysed by CTP synthase: K6V26_03150.
(4) CTP <=> CDP. ATP + CDP <=> ADP + CTP (R00570, EC 2.7.4.6). Catalysed by nucleoside-diphosphate kinase: ndk.

Adenine ribonucleotide biosynthesis, IMP => ADP,ATP (module M00049, complete in this genome):
(1) IMP => N6-(1,2-Dicarboxyethyl)-AMP. GTP + IMP + L-Aspartate <=> GDP + Orthophosphate + N6-(1,2-Dicarboxyethyl)-AMP (R01135, EC 6.3.4.4). Catalysed by adenylosuccinate synthase: K6V26_16860.
(2) N6-(1,2-Dicarboxyethyl)-AMP => AMP. N6-(1,2-Dicarboxyethyl)-AMP <=> Fumarate + AMP (R01083, EC 4.3.2.2). Catalysed by adenylosuccinate lyase: purB (K6V26_17575).
(3) AMP <=> ADP. ATP + AMP <=> 2 ADP (R00127, EC 2.7.4.3). Catalysed by adenylate kinase: K6V26_15085.
(4) ADP <=> ATP. ATP + NDP <=> ADP + Nucleoside triphosphate (R00331, EC 2.7.4.6). Catalysed by nucleoside-diphosphate kinase: ndk.

Deoxyribonucleotide biosynthesis, ADP/GDP/CDP/UDP => dATP/dGTP/dCTP/dUTP (module M00053, partly present):
(1) ADP => dADP. dADP + Thioredoxin disulfide + H2O <=> Thioredoxin + ADP (R02017, EC 1.17.4.1). Catalysed by ribonucleoside-diphosphate reductase alpha chain: K6V26_00790.
(2) dADP <=> dATP. ATP + dADP <=> ADP + dATP (R01137, EC 2.7.4.6). Catalysed by nucleoside-diphosphate kinase: ndk.
(3) New starting compound: GDP => dGDP. dGDP + Thioredoxin disulfide + H2O <=> GDP + Thioredoxin (R02019, EC 1.17.4.1). Catalysed by ribonucleoside-diphosphate reductase alpha chain: K6V26_00790.
(4) dGDP <=> dGTP. ATP + dGDP <=> ADP + dGTP (R01857, EC 2.7.4.6). Catalysed by nucleoside-diphosphate kinase: ndk.
(5) New starting compound: CDP => dCDP. dCDP + Thioredoxin disulfide + H2O <=> Thioredoxin + CDP (R02024, EC 1.17.4.1). Catalysed by ribonucleoside-diphosphate reductase alpha chain: K6V26_00790.
(6) dCDP <=> dCTP. ATP + dCDP <=> ADP + dCTP (R02326, EC 2.7.4.6). Catalysed by nucleoside-diphosphate kinase: ndk.
(7) New starting compound: UDP <=> dUDP. dUDP + Thioredoxin disulfide + H2O <=> Thioredoxin + UDP (R02018, EC 1.17.4.1). Catalysed by ribonucleoside-diphosphate reductase alpha chain: K6V26_00790.
(8) dUDP <=> dUTP. ATP + dUDP <=> ADP + dUTP (R02331, EC 2.7.4.6). Catalysed by nucleoside-diphosphate kinase: ndk.

Pyrimidine deoxyribonucleotide biosynthesis, UDP => dTTP (module M00938, partly present):
(1) UDP <=> dUDP. Reaction R02018 (K6V26_00790), as in step 7 of module M00053.
(2) dUDP <=> dUTP. Reaction R02331 (ndk), as in step 8 of module M00053.
(3) dUTP => dUMP. dUTP + H2O <=> dUMP + Diphosphate (R02100, EC 3.6.1.23). Catalysed by dUTP diphosphatase: dut (K6V26_23890).
(4) dUMP => dTMP. dUMP + 5,10-Methylenetetrahydrofolate <=> Dihydrofolate + dTMP (R02101, EC 2.1.1.45). Catalysed by thymidylate synthase: K6V26_17465.
(5) dTMP => dTDP. Reaction R02094. No gene is listed for this step.
(6) dTDP <=> dTTP. ATP + dTDP <=> ADP + dTTP (R02093, EC 2.7.4.6). Catalysed by nucleoside-diphosphate kinase: ndk.

Adenine ribonucleotide degradation, AMP => Urate (module M00958, partly present):
(1) AMP => IMP. Reaction R00181. No gene is listed for this step.
(2) IMP => Inosine. IMP + H2O <=> Inosine + Orthophosphate (R01126, EC 3.1.3.5). Catalysed by 5'/3'-nucleotidase: surE (K6V26_25770).
(3) From the substrate of step 1: AMP => Adenosine. AMP + H2O <=> Adenosine + Orthophosphate (R00183, EC 3.1.3.5). Catalysed by 5'/3'-nucleotidase: surE.
(4) Adenosine => Inosine. Adenosine + H2O <=> Inosine + Ammonia (R01560, EC 3.5.4.4). Catalysed by purine-nucleoside/S-methyl-5'-thioadenosine phosphorylase / adenosine deaminase: pgeF (K6V26_15075).
(5) Inosine <=> Hypoxanthine. Inosine + Orthophosphate <=> Hypoxanthine + alpha-D-Ribose 1-phosphate (R01863, EC 2.4.2.1). Catalysed by purine-nucleoside phosphorylase: K6V26_06945; purine-nucleoside/S-methyl-5'-thioadenosine phosphorylase / adenosine deaminase: pgeF.
(6) Hypoxanthine => Xanthine. Reaction R01768 or R01769. No gene is listed for this step.
(7) Xanthine => Urate. Reaction R02103 or R02107. No gene is listed for this step.

Guanine ribonucleotide degradation, GMP => Urate (module M00959, partly present):
(1) GMP => Guanosine. GMP + H2O <=> Guanosine + Orthophosphate (R01227, EC 3.1.3.5). Catalysed by 5'/3'-nucleotidase: surE.
(2) Guanosine <=> Guanine. Guanosine + Orthophosphate <=> Guanine + alpha-D-Ribose 1-phosphate (R02147, EC 2.4.2.1). Catalysed by purine-nucleoside phosphorylase: K6V26_06945; purine-nucleoside/S-methyl-5'-thioadenosine phosphorylase / adenosine deaminase: pgeF.
(3) Guanine => Xanthine. Guanine + H2O <=> Xanthine + Ammonia (R01676, EC 3.5.4.3). Catalysed by guanine deaminase: guaD (K6V26_09865).
(4) Xanthine => Urate. Reaction R02103 or R02107. No gene is listed for this step.

Further reactions:
  AMP => Adenine. AMP + H2O <=> Adenine + D-Ribose 5-phosphate (R00182, EC 3.2.2.4). Catalysed by AMP nucleosidase: K6V26_09770.
  Hypoxanthine => IMP. IMP + Diphosphate <=> Hypoxanthine + 5-Phospho-alpha-D-ribose 1-diphosphate (R01132, EC 2.4.2.8). Catalysed by hypoxanthine phosphoribosyltransferase: hpt (K6V26_15090).
  dGTP => Deoxyguanosine. dGTP + H2O <=> Deoxyguanosine + Triphosphate (R01856, EC 3.1.5.1). Catalysed by dGTPase: dgt (K6V26_25325).
  dGMP => Deoxyguanosine. dGMP + H2O <=> Deoxyguanosine + Orthophosphate (R01968, EC 3.1.3.5). Catalysed by 5'/3'-nucleotidase: surE.
  Deoxyguanosine <=> Guanine. Deoxyguanosine + Orthophosphate <=> Guanine + 2-Deoxy-D-ribose 1-phosphate (R01969, EC 2.4.2.1). Catalysed by purine-nucleoside phosphorylase: K6V26_06945.
  Guanine => GMP. GMP + Diphosphate <=> Guanine + 5-Phospho-alpha-D-ribose 1-diphosphate (R01229, EC 2.4.2.22, 2.4.2.8). Catalysed by hypoxanthine phosphoribosyltransferase: hpt; xanthine phosphoribosyltransferase: xpt (K6V26_03205).
  dGMP <=> dGDP. ATP + dGMP <=> ADP + dGDP (R02090, EC 2.7.4.8). Catalysed by guanylate kinase: gmk.
  Uracil => UMP. UMP + Diphosphate <=> Uracil + 5-Phospho-alpha-D-ribose 1-diphosphate (R00966, EC 2.4.2.9). Catalysed by uracil phosphoribosyltransferase: upp (K6V26_05760).
  UMP => Uridine. UMP + H2O <=> Uridine + Orthophosphate (R00963, EC 3.1.3.5). Catalysed by 5'/3'-nucleotidase: surE.
  Uridine => UMP. ATP + Uridine <=> ADP + UMP (R00964, EC 2.7.1.48). Catalysed by uridine kinase: K6V26_23940.
  Uridine => UMP. GTP + Uridine <=> GDP + UMP (R00968, EC 2.7.1.48). Catalysed by uridine kinase: K6V26_23940.
  Uridine <=> Uracil. Uridine + Orthophosphate <=> Uracil + alpha-D-Ribose 1-phosphate (R01876, EC 2.4.2.3). Catalysed by uridine phosphorylase: K6V26_01155.
  CMP => Cytidine. CMP + H2O <=> Cytidine + Orthophosphate (R00511, EC 3.1.3.5). Catalysed by 5'/3'-nucleotidase: surE.
  Cytidine => CMP. ATP + Cytidine <=> ADP + CMP (R00513, EC 2.7.1.48). Catalysed by uridine kinase: K6V26_23940.
  CMP <=> CDP. ATP + CMP <=> ADP + CDP (R00512, EC 2.7.4.25). Catalysed by CMP/dCMP kinase: cmk (K6V26_17505).
  Cytidine => CMP. GTP + Cytidine <=> GDP + CMP (R00517, EC 2.7.1.48). Catalysed by uridine kinase: K6V26_23940.
  Cytidine => Uridine. Cytidine + H2O <=> Uridine + Ammonia (R01878, EC 3.5.4.5). Catalysed by cytidine deaminase: K6V26_01235.
  dCMP => dUMP. dCMP + H2O <=> dUMP + Ammonia (R01663, EC 3.5.4.12). Catalysed by dCMP deaminase: K6V26_00945.
  dUMP => Deoxyuridine. dUMP + H2O <=> Deoxyuridine + Orthophosphate (R02102, EC 3.1.3.5). Catalysed by 5'/3'-nucleotidase: surE.
  dCMP => Deoxycytidine. dCMP + H2O <=> Deoxycytidine + Orthophosphate (R01664, EC 3.1.3.5). Catalysed by 5'/3'-nucleotidase: surE.
  dCMP <=> dCDP. ATP + dCMP <=> ADP + dCDP (R01665, EC 2.7.4.25). Catalysed by CMP/dCMP kinase: cmk.
  Deoxycytidine => Deoxyuridine. Deoxycytidine + H2O <=> Deoxyuridine + Ammonia (R02485, EC 3.5.4.5). Catalysed by cytidine deaminase: K6V26_01235.
  dTMP => Thymidine. dTMP + H2O <=> Thymidine + Orthophosphate (R01569, EC 3.1.3.5). Catalysed by 5'/3'-nucleotidase: surE.
  dTTP => dTMP. dTTP + H2O <=> dTMP + Diphosphate (R11323, EC 3.6.1.-). Catalysed by nucleoside triphosphate pyrophosphatase: K6V26_03900.
  Adenosine <=> Adenine. Adenosine + Orthophosphate <=> Adenine + alpha-D-Ribose 1-phosphate (R01561, EC 2.4.2.1). Catalysed by purine-nucleoside phosphorylase: K6V26_06945; purine-nucleoside/S-methyl-5'-thioadenosine phosphorylase / adenosine deaminase: pgeF.
  Xanthine => Xanthosine 5'-phosphate. Xanthosine 5'-phosphate + Diphosphate <=> Xanthine + 5-Phospho-alpha-D-ribose 1-diphosphate (R02142, EC 2.4.2.22, 2.4.2.8). Catalysed by hypoxanthine phosphoribosyltransferase: hpt; xanthine phosphoribosyltransferase: xpt.
  Xanthosine 5'-phosphate => Xanthosine. Xanthosine 5'-phosphate + H2O <=> Xanthosine + Orthophosphate (R02719, EC 3.1.3.5). Catalysed by 5'/3'-nucleotidase: surE.
  Xanthosine <=> Xanthine. Xanthosine + Orthophosphate <=> Xanthine + alpha-D-Ribose 1-phosphate (R02297, EC 2.4.2.1). Catalysed by purine-nucleoside phosphorylase: K6V26_06945.
  ATP => dATP. ATP + Formate <=> dATP + CO2 + H2O (R11634, EC 1.1.98.6). Catalysed by ribonucleoside-triphosphate reductase (formate): K6V26_19775.
  GTP => dGTP. GTP + Formate <=> dGTP + CO2 + H2O (R11633, EC 1.1.98.6). Catalysed by ribonucleoside-triphosphate reductase (formate): K6V26_19775.
  UTP => UMP. UTP + H2O <=> UMP + Diphosphate (R00662, EC 3.6.1.-). Catalysed by nucleoside triphosphate pyrophosphatase: K6V26_03900.
  UTP => dUTP. UTP + Formate <=> dUTP + CO2 + H2O (R11635, EC 1.1.98.6). Catalysed by ribonucleoside-triphosphate reductase (formate): K6V26_19775.
  CTP => CMP. CTP + H2O <=> CMP + Diphosphate (R00515, EC 3.6.1.-). Catalysed by nucleoside triphosphate pyrophosphatase: K6V26_03900.
  CTP => dCTP. CTP + Formate <=> dCTP + CO2 + H2O (R11636, EC 1.1.98.6). Catalysed by ribonucleoside-triphosphate reductase (formate): K6V26_19775.
  XTP => Xanthosine 5'-phosphate. XTP + H2O <=> Xanthosine 5'-phosphate + Diphosphate (R02720, EC 3.6.1.66). Catalysed by XTP/dITP diphosphohydrolase: K6V26_22520.
  dIDP <=> dITP. ATP + dIDP <=> ADP + dITP (R03530, EC 2.7.4.6). Catalysed by nucleoside-diphosphate kinase: ndk.
  dITP => 2'-Deoxyinosine 5'-phosphate. dITP + H2O <=> 2'-Deoxyinosine 5'-phosphate + Diphosphate (R03531, EC 3.6.1.66). Catalysed by XTP/dITP diphosphohydrolase: K6V26_22520.
  2'-Deoxyinosine 5'-phosphate => Deoxyinosine. 2'-Deoxyinosine 5'-phosphate + H2O <=> Deoxyinosine + Orthophosphate (R12958, EC 3.1.3.5). Catalysed by 5'/3'-nucleotidase: surE.
  Deoxyinosine <=> Hypoxanthine. Deoxyinosine + Orthophosphate <=> Hypoxanthine + 2-Deoxy-D-ribose 1-phosphate (R02748, EC 2.4.2.1). Catalysed by purine-nucleoside phosphorylase: K6V26_06945.
  IDP <=> ITP. ATP + IDP <=> ADP + ITP (R00722, EC 2.7.4.6). Catalysed by nucleoside-diphosphate kinase: ndk.
  dAMP <=> dADP. ATP + dAMP <=> ADP + dADP (R01547, EC 2.7.4.3). Catalysed by adenylate kinase: K6V26_15085.
  dAMP => Deoxyadenosine. dAMP + H2O <=> Deoxyadenosine + Orthophosphate (R02088, EC 3.1.3.5). Catalysed by 5'/3'-nucleotidase: surE.
  Deoxyadenosine <=> Adenine. Deoxyadenosine + Orthophosphate <=> Adenine + 2-Deoxy-D-ribose 1-phosphate (R02557, EC 2.4.2.1). Catalysed by purine-nucleoside phosphorylase: K6V26_06945.

Modules complete in this genome:
  Adenine ribonucleotide biosynthesis, IMP => ADP,ATP (M00049)
  Guanine ribonucleotide biosynthesis, IMP => GDP,GTP (M00050)
  Pyrimidine ribonucleotide biosynthesis, UMP => UDP/UTP,CDP/CTP (M00052)
